Propanoate metabolism in Escherichia coli KTE191
Subsystem of AGORA2 Escherichia coli KTE191, a genome-scale metabolic model of Escherichia coli KTE191, version 2.01. It holds 17 reactions and 33 genes.

1. 2-Hydroxybutyrate:NAD+ Oxidoreductase, EC 1.1.1.27
   2-Hydroxybutyrate + NAD+ <-> 2-Oxobutanoate + H+ + NADH  (cytosol)
   Genes: A13S_RS03530 or A13S_RS22920

2. 2-Oxobutanoate formate lyase, EC 2.3.1.54
   2-Oxobutanoate + CoA -> Formate + Propanoyl-CoA  (cytosol)
   Genes: (A13S_RS01425 or A13S_RS17800 or A13S_RS05975 or A13S_RS22690) or A13S_RS05975

3. 2-Methylcitrate Synthase, EC 2.3.3.5
   H2O + Oxaloacetate + Propanoyl-CoA -> 2-methylcitrate(3-) + CoA + H+  (cytosol)
   Genes: (A13S_RS20390 or WP_001285915.1) or A13S_RS01095

4. 2-methylcitrate dehydratase, EC 4.2.1.79
   2-methylcitrate(3-) -> (Z)-but-2-ene-1,2,3-tricarboxylate + H2O  (cytosol)
   Genes: WP_001535112.1 or A13S_RS20385

5. 2-methylisocitrate dehydratase, EC 4.2.1.99
   (Z)-but-2-ene-1,2,3-tricarboxylate + H2O -> (2S,3R)-3-hydroxybutane-1,2,3-tricarboxylate  (cytosol)

6. methylisocitrate lyase, EC 4.1.3.30
   (2S,3R)-3-hydroxybutane-1,2,3-tricarboxylate <-> Pyruvate + Succinate  (cytosol)
   Genes: A13S_RS20395 or WP_001468283.1

7. Malonyl CoA pyruvate carboxytransferase
   Malonyl-CoA + Pyruvate <-> Acetyl-CoA + Oxaloacetate  (cytosol)
   Genes: A13S_RS23170

8. S 2 Methyl 3 oxopropanoyl CoA pyruvate carboxyltransferase
   (S)-methylmalonyl-CoA(5-) + Pyruvate <-> Oxaloacetate + Propanoyl-CoA  (cytosol)
   Genes: A13S_RS23170

9. Propanoyl-CoA:acetyl-CoA C-acyltransferase
   choloyl-CoA(4-) + Propanoyl-CoA <-> 3alpha,7alpha,12alpha-trihydroxy-24-oxo-5beta-cholestan-26-oyl-CoA(4-) + CoA  (cytosol)
   Genes: A13S_RS20365 or WP_001350624.1

10. Phosphate acetyltransferase, EC 2.3.1.8
   phosphate + Propanoyl-CoA -> CoA + Propanoyl phosphate  (cytosol)
   Genes: WP_000584522.1 or A13S_RS10075 or WP_000086709.1

11. Propionate kinase, EC 2.7.2.1
   ADP + Propanoyl phosphate <-> ATP + Propionate  (cytosol)
   Genes: (A13S_RS05970 or WP_000095707.1 or A13S_RS10080) or (WP_001298325.1 or A13S_RS05970) or (WP_001298325.1 or A13S_RS05970)

12. Acetate Coenzyme A Ligase (ADP-Forming), EC 6.2.1.13
   ATP + CoA + Propionate -> ADP + phosphate + Propanoyl-CoA  (cytosol)
   Genes: A13S_RS20380 and (WP_000078224.1 or A13S_RS00715)

13. Acetyl Coenzyme A Synthase (Propionate), EC 6.2.1.17
   ATP + CoA + Propionate -> AMP + Propanoyl-CoA + Diphosphate  (cytosol)
   Genes: A13S_RS20380

14. 3-Hydroxypropionate Dehydrogenase, EC 1.1.1.59
   3-hydroxypropionate + NAD+ <-> H+ + 3-oxopropanoate + NADH  (cytosol)
   Genes: A13S_RS13980

15. 3-Oxopropanoate:NADP+ oxidoreductase (decarboxylating, CoA-acetylating)
   CoA + 3-oxopropanoate + NADP+ <-> H+ + Malonyl-CoA + NADPH  (cytosol)
   Genes: WP_000799949.1 or WP_001289180.1 or A13S_RS04425

16. Acetoacetyl Coenzyme A:Acetate Coa-Transferase, EC 6.2.1.16
   Acetoacetate + ATP + CoA -> Acetoacetyl-CoA + AMP + Diphosphate  (cytosol)
   Genes: (A13S_RS12885 or WP_001443143.1) and unknown gene

17. Methylmalonyl-CoA mutase, EC 5.4.99.2
   Succinyl-CoA <-> (R)-methylmalonyl-CoA(5-)  (cytosol)
   Genes: A13S_RS07290